Cardiolipin Biosynthesis CL(18:2(9Z,12Z)/18:2(9Z,12Z)/18:1(9Z)/16:0) (SMP0029396, PW030273)

Organism: Homo sapiens
Category: Metabolic

Summary:
Cardiolipin (CL) is an important component of the inner mitochondrial membrane where it constitutes about 20% of the total lipid composition. It is essential for the optimal function of numerous enzymes that are involved in mitochondrial energy metabolism. (Wikipedia) Cardiolipin biosynthesis occurs mainly in the mitochondria, but there also exists an alternative synthesis route for CDP-diacylglycerol that takes place in the endoplasmic reticulum. This second route may supplement this pathway. All membrane-localized enzymes are coloured dark green in the image. First, dihydroxyacetone phosphate (or glycerone phosphate) from glycolysis is used by the cytosolic enzyme glycerol-3-phosphate dehydrogenase [NAD(+)] to synthesize sn-glycerol 3-phosphate. Second, the mitochondrial outer membrane enzyme glycerol-3-phosphate acyltransferase esterifies an acyl-group to the sn-1 position of sn-glycerol 3-phosphate to form 1-acyl-sn-glycerol 3-phosphate (lysophosphatidic acid or LPA). Third, the enzyme 1-acyl-sn-glycerol-3-phosphate acyltransferase converts LPA into phosphatidic acid (PA or 1,2-diacyl-sn-glycerol 3-phosphate) by esterifying an acyl-group to the sn-2 position of the glycerol backbone. PA is then transferred to the inner mitochondrial membrane to continue cardiolipin synthesis. Fourth, magnesium-dependent phosphatidate cytidylyltransferase catalyzes the conversion of PA into CDP-diacylglycerol. Fifth, CDP-diacylglycerol--glycerol-3-phosphate 3-phosphatidyltransferase synthesizes phosphatidylglycerophosphate (PGP). Sixth, phosphatidylglycerophosphatase and protein-tyrosine phosphatase dephosphorylates PGP to form phosphatidylglycerol (PG). Last, cardiolipin synthase catalyzes the synthesis of cardiolipin by transferring a phosphatidyl group from a second CDP-diacylglycerol to PG. It requires a divalent metal cation cofactor.

Proteins:
Phosphatidate cytidylyltransferase 2 (CDS2, O95674); Cardiolipin synthase (CRLS1, Q9UJA2); CDP-diacylglycerol--glycerol-3-phosphate 3-phosphatidyltransferase, mitochondrial (PGS1, Q32NB8); Glycerol-3-phosphate acyltransferase 1, mitochondrial (GPAM, Q9HCL2); Glycerol-3-phosphate dehydrogenase [NAD(+)], cytoplasmic (GPD1, P21695); Phosphatidylglycerophosphatase and protein-tyrosine phosphatase 1 (PTPMT1, Q8WUK0); 1-acyl-sn-glycerol-3-phosphate acyltransferase epsilon (AGPAT5, Q9NUQ2)

Metabolites:
CDP-DG(18:1(9Z)/16:0); CDP-DG(18:2(9Z,12Z)/18:2(9Z,12Z)); CL(18:2(9Z,12Z)/18:2(9Z,12Z)/18:1(9Z)/16:0); Coenzyme A; Cytidine monophosphate; Cytidine triphosphate; Dihydroxyacetone phosphate; Glycerol 3-phosphate; Hydrogen Ion; LPA(18:2(9Z,12Z)/0:0); Linoleoyl-CoA; NAD; NADH; PA(18:2(9Z,12Z)/18:2(9Z,12Z)); PG(18:2(9Z,12Z)/18:2(9Z,12Z)); PGP(18:2(9Z,12Z)/18:2(9Z,12Z)); Phosphate; Pyrophosphate; Water

Steps:
1. NADH + Dihydroxyacetone phosphate + Hydrogen Ion => NAD + Glycerol 3-phosphate; catalyst: Glycerol-3-phosphate dehydrogenase [NAD(+)], cytoplasmic (GPD1)
2. Linoleoyl-CoA + Glycerol 3-phosphate => Coenzyme A + LPA(18:2(9Z,12Z)/0:0); catalyst: Glycerol-3-phosphate acyltransferase 1, mitochondrial (GPAM)
3. Linoleoyl-CoA + LPA(18:2(9Z,12Z)/0:0) => Coenzyme A + PA(18:2(9Z,12Z)/18:2(9Z,12Z)); catalyst: 1-acyl-sn-glycerol-3-phosphate acyltransferase epsilon (AGPAT5)
4. Cytidine triphosphate + PA(18:2(9Z,12Z)/18:2(9Z,12Z)) => CDP-DG(18:2(9Z,12Z)/18:2(9Z,12Z)) + Pyrophosphate; catalyst: Phosphatidate cytidylyltransferase 2 (CDS2); EC 2.7.7.41
5. CDP-DG(18:2(9Z,12Z)/18:2(9Z,12Z)) + Glycerol 3-phosphate => Cytidine monophosphate + PGP(18:2(9Z,12Z)/18:2(9Z,12Z)); catalyst: CDP-diacylglycerol--glycerol-3-phosphate 3-phosphatidyltransferase, mitochondrial (PGS1); EC 2.7.8.5
6. Water + PGP(18:2(9Z,12Z)/18:2(9Z,12Z)) => Phosphate + PG(18:2(9Z,12Z)/18:2(9Z,12Z)); catalyst: Phosphatidylglycerophosphatase and protein-tyrosine phosphatase 1 (PTPMT1)
7. CDP-DG(18:1(9Z)/16:0) + PG(18:2(9Z,12Z)/18:2(9Z,12Z)) => Cytidine monophosphate + CL(18:2(9Z,12Z)/18:2(9Z,12Z)/18:1(9Z)/16:0); catalyst: Cardiolipin synthase (CRLS1)

Linked pathways:
Glycolysis via Dihydroxyacetone phosphate

References:
PMID 16678169, PMID 21173190, PMID 22409430, PMID 18238778, PMID 16460752, PMID 24549054, PMID 7772607, PMID 14702039, PMID 17974005